A KEGG organism pathway
Organism: Lactobacillus helveticus H9 (Prokaryotes > Bacteria > Bacilli > Lactobacillus)
Derived from the reference map by orthology, which does not show that the pathway is active here.

Reaction sequence 1 (genes listed for only part of it):
Step 1: Malonyl-[acyl-carrier protein] => Malonyl-[acp] methyl ester. Reaction R09543. No gene is listed for this step.
Step 2: Malonyl-[acp] methyl ester => 3-Ketoglutaryl-[acp] methyl ester. Malonyl-[acp] methyl ester + Malonyl-[acyl-carrier protein] <=> 3-Ketoglutaryl-[acp] methyl ester + CO2 + Acyl-carrier protein (R10115, EC 2.3.1.179). Catalysed by 3-oxoacyl-[acyl-carrier-protein] synthase II: LBH_1619.
Step 3: 3-Ketoglutaryl-[acp] methyl ester => 3-Hydroxyglutaryl-[acp] methyl ester. 3-Ketoglutaryl-[acp] methyl ester + NADPH + H+ <=> 3-Hydroxyglutaryl-[acp] methyl ester + NADP+ (R10116, EC 1.1.1.100). Catalysed by 3-oxoacyl-[acyl-carrier protein] reductase: LBH_0568, LBH_1620.
Step 4: 3-Hydroxyglutaryl-[acp] methyl ester => Enoylglutaryl-[acp] methyl ester. 3-Hydroxyglutaryl-[acp] methyl ester <=> Enoylglutaryl-[acp] methyl ester + H2O (R10117, EC 4.2.1.59). Catalysed by 3-hydroxyacyl-[acyl-carrier-protein] dehydratase: LBH_1617, LBH_1625.
Step 5: Enoylglutaryl-[acp] methyl ester => Glutaryl-[acp] methyl ester. Enoylglutaryl-[acp] methyl ester + NADPH + H+ <=> Glutaryl-[acp] methyl ester + NADP+ (R10118, EC 1.3.1.10). Catalysed by enoyl-[acyl-carrier protein] reductase I: LBH_1613.
Step 6: Glutaryl-[acp] methyl ester => 3-Ketopimeloyl-[acp] methyl ester. Glutaryl-[acp] methyl ester + Malonyl-[acyl-carrier protein] <=> 3-Ketopimeloyl-[acp] methyl ester + CO2 + Acyl-carrier protein (R10119, EC 2.3.1.179). Catalysed by 3-oxoacyl-[acyl-carrier-protein] synthase II: LBH_1619.
Step 7: 3-Ketopimeloyl-[acp] methyl ester => 3-Hydroxypimeloyl-[acp] methyl ester. 3-Ketopimeloyl-[acp] methyl ester + NADPH + H+ <=> 3-Hydroxypimeloyl-[acp] methyl ester + NADP+ (R10120, EC 1.1.1.100). Catalysed by 3-oxoacyl-[acyl-carrier protein] reductase: LBH_0568, LBH_1620.
Step 8: 3-Hydroxypimeloyl-[acp] methyl ester => Enoylpimeloyl-[acp] methyl ester. 3-Hydroxypimeloyl-[acp] methyl ester <=> Enoylpimeloyl-[acp] methyl ester + H2O (R10121, EC 4.2.1.59). Catalysed by 3-hydroxyacyl-[acyl-carrier-protein] dehydratase: LBH_1617, LBH_1625.
Step 9: Enoylpimeloyl-[acp] methyl ester => Pimeloyl-[acyl-carrier protein] methyl ester. Enoylpimeloyl-[acp] methyl ester + NADPH + H+ <=> Pimeloyl-[acyl-carrier protein] methyl ester + NADP+ (R10122, EC 1.3.1.10). Catalysed by enoyl-[acyl-carrier protein] reductase I: LBH_1613.
Step 10: Pimeloyl-[acyl-carrier protein] methyl ester => Pimeloyl-[acyl-carrier protein]. Reaction R09725. No gene is listed for this step.

Further reactions:
Biotin => Biotinyl-5'-AMP. ATP + Biotin <=> Diphosphate + Biotinyl-5'-AMP (R01074, EC 6.3.4.15). Catalysed by BirA family transcriptional regulator, biotin operon repressor / biotin---[acetyl-CoA-carboxylase] ligase: LBH_1612.
Biotinyl-5'-AMP => Holo-[carboxylase]. Biotinyl-5'-AMP + Apo-[carboxylase] <=> AMP + Holo-[carboxylase] (R05145, EC 6.3.4.15). Catalysed by BirA family transcriptional regulator, biotin operon repressor / biotin---[acetyl-CoA-carboxylase] ligase: LBH_1612.

This pathway is Biotin metabolism - Lactobacillus helveticus H9.
KEGG pathway lhh00780
Class: Metabolism > Metabolism of cofactors and vitamins

Biotin (vitamin H or vitamin B7) is the essential cofactor of biotin-dependent carboxylases, such as pyruvate carboxylase and acetyl-CoA carboxylase. Mammals cannot synthesize biotin, while in bacteria, fungi, and plants it is synthesized from pimelate thioester through different pathways. In E. coli and many organisms, pimelate thioester is derived from malonyl-ACP. The pathway starts with the methylation to malonyl-ACP methyl ester, followed by the fatty acid chain elongation cycle to form pimeloyl-ACP methyl ester, which is then demethylated to form pimeloyl-ACP. Pimeloyl-ACP is converted to biotin through the final four steps in the biotin bicyclic ring assembly, which are conserved among biotin-producing organisms. In B. subtilis, biotin is derived from pimeloyl-ACP formed by oxidative cleavage of long-chain acyl-ACPs. Some bacteria synthesize biotin from pimeloyl-CoA derived from pimelate. Biotin is covalently attached to biotin-dependent carboxylase by biotin protein ligase, also known as holocarboxylase synthase in mammals, to form an active holocarboxylase. After degradation of the biotinylated carboxylase into biocytin, it is further degraded by biotinidase to release free biotin, which is recycled in holocarboxylase synthesis. Biotin is catabolized by beta-oxidation of the valeric acid side chain or oxidation of sulfur in the heterocyclic ring.
